Lipopolysaccharide biosynthesis in an organism or community that the file does not name
Subsystem of Methylibium_0 (cgj-tang/MAMBO_MCMC_run), a genome-scale metabolic model of an organism or community that the file does not name. It holds 18 reactions and 14 genes.
The model file names no subsystems; reactions are grouped by the subsystem or pathway that their identifiers have in BiGG, VMH, KEGG or MetaCyc, so a group may be only a fragment of its pathway.

1. 3 Hydroxytetradecanoly acyl carrier protein UDP N acetyl, EC 2.3.1.129
   UDP-N-acetylglucosamine + HMA -> UDP-3-O-(beta-hydroxymyristoyl)-N-acetylglucosamine + ACP  (cytosol_0)
   Genes: kb|g.1421.peg.387

2. UDP-3-O-acetylglucosamine deacetylase, EC 3.5.1.108
   H2O + UDP-3-O-(beta-hydroxymyristoyl)-N-acetylglucosamine <-> Acetate + UDP-3-O-(beta-hydroxymyristoyl)-D-glucosamine  (cytosol_0)
   Genes: kb|g.1421.peg.3719

3. UDP-3-O-(3-hydroxymyristoyl)glucosamine acyltransferase, EC 2.3.1.191
   UDP-3-O-(beta-hydroxymyristoyl)-D-glucosamine + HMA -> H+ + UDP-2,3-bis(3-hydroxytetradecanoyl)glucosamine + ACP  (cytosol_0)
   Genes: kb|g.1421.peg.2

4. UDP-2,3-bis(3-hydroxytetradecanoyl)-beta-D-glucosamine:2,3-bis-(3-, EC 2.4.1.182
   UDP-2,3-bis(3-hydroxytetradecanoyl)glucosamine + Lipid X <-> UDP + Lipid A disaccharide  (cytosol_0)
   Genes: kb|g.1421.peg.847

5. ATP:2,3,2',3'-tetrakis(3-hydroxytetradecanoyl)-D-glucosaminyl-beta-, EC 2.7.1.130
   ATP + Lipid A disaccharide <-> ADP + Lipid IV(A)  (cytosol_0)
   Genes: kb|g.1421.peg.1734

6. 3-deoxy-D-manno-octulosonic acid transferase, EC 2.4.99.12
   CMP-KDO + Lipid IV(A) -> CMP + KDO-lipid IV(A)  (cytosol_0)
   Genes: unknown gene

7. 3-deoxy-D-manno-octulosonic acid transferase, EC 2.4.99.13
   CMP-KDO + KDO-lipid IV(A) -> CMP + kdo2-lipid iva  (cytosol_0)
   Genes: unknown gene

8. Endotoxin Synthesis (lauroyl transferase), EC 2.3.1.-, 2.3.1.241
   kdo2-lipid iva + Dodecanoyl-ACP -> Lauroyl-KDO2-lipid IV(A) + ACP  (cytosol_0)
   Genes: (kb|g.1421.peg.2174) or (kb|g.1421.peg.2468)

9. Endotoxin Synthesis (myristoyl transferase), EC 2.3.1.-
   Lauroyl-KDO2-lipid IV(A) + Myristoyl-ACP -> kdo2-lipid a + ACP  (cytosol_0)
   Genes: unknown gene

10. UDP-2,3-bis(3-hydroxytetradecanoyl)glucosamine diphosphatase, EC 3.6.1.54
   H2O + UDP-2,3-bis(3-hydroxytetradecanoyl)glucosamine -> UMP + Lipid X  (cytosol_0)
   Genes: unknown gene

11. 2-Dehydro-3-deoxy-D-octonate-8-phosphate, EC 2.5.1.55, 4.1.2.16
   H2O + Phosphoenolpyruvate + D-Arabinose5-phosphate -> Phosphate + H+ + 3-Deoxy-D-manno-octulosonate8-phosphate  (cytosol_0)
   Genes: kb|g.1421.peg.1665

12. 3-Deoxy-D-manno-octulosonate-8-phosphate 8-phosphohydrolase, EC 3.1.3.45
   H2O + 3-Deoxy-D-manno-octulosonate8-phosphate -> Phosphate + H+ + KDO  (cytosol_0)
   Genes: kb|g.1421.peg.2741

13. CTP:3-deoxy-D-manno-octulosonate cytidylyltransferase, EC 2.7.7.38
   CTP + KDO -> PPi + CMP-KDO  (cytosol_0)
   Genes: kb|g.1421.peg.1604

14. sedoheptulose 7-phosphate isomerase, EC 5.3.1.28
   Sedoheptulose7-phosphate <-> D-Glycero-D-manno-heptose7-phosphate  (cytosol_0)
   Genes: kb|g.1421.peg.2370

15. D-glycero-D-manno-heptose 7-phosphate kinase, EC 2.7.1.167
   ATP + D-Glycero-D-manno-heptose7-phosphate <-> ADP + D-Glycero-D-manno-heptose1-7-bisphosphate  (cytosol_0)
   Genes: (kb|g.1421.peg.1193) or (kb|g.1421.peg.1487)

16. D-glycero-D-manno-heptose 1,7-bisphosphate phosphatase, EC 3.1.3.82
   H2O + D-Glycero-D-manno-heptose1-7-bisphosphate -> Phosphate + H+ + D-Glycero-D-manno-heptose1-phosphate  (cytosol_0)
   Genes: kb|g.1421.peg.2624

17. D-glycero-D-manno-hepose 1-phosphate adenyltransferase, EC 2.7.7.70
   ATP + D-Glycero-D-manno-heptose1-phosphate <-> PPi + ADP-D-glycero-D-manno-heptose  (cytosol_0)
   Genes: (kb|g.1421.peg.1193) or (kb|g.1421.peg.1487)

18. ADP-D-glycero-D-manno-heptose 6-epimerase, EC 5.1.3.20
   ADP-D-glycero-D-manno-heptose -> ADP-L-glycero-D-manno-heptose  (cytosol_0)
   Genes: unknown gene

Genes: kb|g.1421.peg.387, kb|g.1421.peg.1665, kb|g.1421.peg.2741, kb|g.1421.peg.1193, kb|g.1421.peg.1487, kb|g.1421.peg.847, kb|g.1421.peg.2174, kb|g.1421.peg.2468, kb|g.1421.peg.2624, kb|g.1421.peg.1604, kb|g.1421.peg.3719, kb|g.1421.peg.1734, kb|g.1421.peg.2370, kb|g.1421.peg.2